One subsystem of KBase model GCF_000012505.1, a genome-scale metabolic model of Synechococcus sp. CC9902: 35 reactions and 17 genes.
The model file names no subsystems; reactions are grouped by the subsystem or pathway that their identifiers have in BiGG, VMH, KEGG or MetaCyc, so a group may be only a fragment of its pathway.

- H2O [cytosol] + ATP [cytosol] + Pb [cytosol] -> ADP [cytosol] + Phosphate [cytosol] + H+ [cytosol] + Pb [extracellular space]. Lead (Pb+2) ABC transporter, encoded by SYNCC9902_RS01505.
- H2O [cytosol] + ATP [cytosol] + L-alanylglycine [extracellular space] -> ADP [cytosol] + Phosphate [cytosol] + H+ [cytosol] + L-alanylglycine [cytosol]. oligopeptide-transporting ATPase (EC 3.6.3.23, 3.A.1.5.-), encoded by SYNCC9902_RS07975.
- H2O [cytosol] + ATP [cytosol] + ala-L-Thr-L [extracellular space] -> ADP [cytosol] + Phosphate [cytosol] + H+ [cytosol] + ala-L-Thr-L [cytosol]. Dipeptide transport via ABC system (ala-thr) (EC 3.A.1.5.-), encoded by SYNCC9902_RS07975.
- H2O [cytosol] + ATP [cytosol] + ala-L-glu-L [extracellular space] -> ADP [cytosol] + Phosphate [cytosol] + H+ [cytosol] + ala-L-glu-L [cytosol]. Dipeptide transport via ABC system (ala-glu) (EC 3.A.1.5.-), encoded by SYNCC9902_RS07975.
- H2O [cytosol] + ATP [cytosol] + Cys-Gly [extracellular space] -> ADP [cytosol] + Phosphate [cytosol] + H+ [cytosol] + Cys-Gly [cytosol]. oligopeptide-transporting ATPase (EC 3.6.3.23, 3.A.1.5.-), encoded by SYNCC9902_RS07975.
- H2O [cytosol] + ATP [cytosol] + Gly-Met [extracellular space] -> ADP [cytosol] + Phosphate [cytosol] + H+ [cytosol] + Gly-Met [cytosol]. oligopeptide-transporting ATPase (EC 3.6.3.23, 3.A.1.5.-), encoded by SYNCC9902_RS07975.
- 0.5 O2 [cytosol] + 2.5 H+ [cytosol] + Ubiquinol-8 [cytosol] -> H2O [cytosol] + 2.5 H+ [extracellular space] + Ubiquinone-8 [cytosol]. cytochrome oxidase bo3 (ubiquinol-8: 2.5 protons), encoded by SYNCC9902_RS02965.
- H2O [cytosol] + ATP [cytosol] + ala-L-asp-L [extracellular space] -> ADP [cytosol] + Phosphate [cytosol] + H+ [cytosol] + ala-L-asp-L [cytosol]. oligopeptide-transporting ATPase (EC 3.6.3.23, 3.A.1.5.-), encoded by SYNCC9902_RS07975.
- H2O [cytosol] + ATP [cytosol] + Gly-Phe [extracellular space] -> ADP [cytosol] + Phosphate [cytosol] + H+ [cytosol] + Gly-Phe [cytosol]. Gly-Phe ABC transporters (EC 3.A.1.5.-), encoded by SYNCC9902_RS07975.
- H2O [cytosol] + ATP [cytosol] + Gly-Cys [extracellular space] -> ADP [cytosol] + Phosphate [cytosol] + H+ [cytosol] + Gly-Cys [cytosol]. Gly-Cys ABC transporters (EC 3.A.1.5.-), encoded by SYNCC9902_RS07975.
- H2O [cytosol] + ATP [cytosol] + Gly-Gln [extracellular space] -> ADP [cytosol] + Phosphate [cytosol] + H+ [cytosol] + Gly-Gln [cytosol]. oligopeptide-transporting ATPase (EC 3.6.3.23, 3.A.1.5.-), encoded by SYNCC9902_RS07975.
- H2O [cytosol] + ATP [cytosol] + Mg [extracellular space] -> ADP [cytosol] + Phosphate [cytosol] + H+ [cytosol] + Mg [cytosol]. Mg2+-importing ATPase (EC 3.6.3.2, 7.2.2.m), no gene assigned.
- H2O [cytosol] + ATP [cytosol] + Gly-Tyr [extracellular space] -> ADP [cytosol] + Phosphate [cytosol] + H+ [cytosol] + Gly-Tyr [cytosol]. Gly-Try ABC transporters (EC 3.A.1.5.-), encoded by SYNCC9902_RS07975.
- H+ [cytosol] + Na+ [extracellular space] <-> H+ [extracellular space] + Na+ [cytosol]. Proton sodium antiport, encoded by (SYNCC9902_RS00860 and SYNCC9902_RS07030) or (SYNCC9902_RS00860 and SYNCC9902_RS07030).
- Cl- [cytosol] <-> Cl- [extracellular space]. chlorideion transport out via diffusion, encoded by SYNCC9902_RS11640 and SYNCC9902_RS08095.
- H2O [cytosol] + ATP [cytosol] + Ala-Leu [extracellular space] -> ADP [cytosol] + Phosphate [cytosol] + H+ [cytosol] + Ala-Leu [cytosol]. oligopeptide-transporting ATPase (EC 3.6.3.23, 3.A.1.5.-), encoded by SYNCC9902_RS07975.
- H2O [cytosol] + ATP [cytosol] + gly-asp-L [extracellular space] -> ADP [cytosol] + Phosphate [cytosol] + H+ [cytosol] + gly-asp-L [cytosol]. oligopeptide-transporting ATPase (EC 3.6.3.23), encoded by SYNCC9902_RS07975.
- H+ [extracellular space] + Nitrate [extracellular space] <-> H+ [cytosol] + Nitrate [cytosol]. nitrate transport in via proton symport, encoded by SYNCC9902_RS11510.
- H2O [cytosol] + ATP [cytosol] + gly-pro-L [extracellular space] -> ADP [cytosol] + Phosphate [cytosol] + H+ [cytosol] + gly-pro-L [cytosol]. Dipeptide transport via ABC system (gly-pro-L) (EC 3.A.1.5.-), encoded by SYNCC9902_RS07975.
- Sulfate [extracellular space] + H+ [extracellular space] <-> Sulfate [cytosol] + H+ [cytosol]. sulfate transport in via proton symport (EC 2.A.53.-.-), encoded by SYNCC9902_RS04265 and SYNCC9902_RS09235 and SYNCC9902_RS04490.
- 0.5 O2 [cytosol] + 6 H+ [cytosol] + 2 Cytochrome c2+ [cytosol] <-> H2O [cytosol] + 4 H+ [extracellular space] + 2 Cytochrome c3+ [cytosol]. cytochrome-c oxidase (H+/e- = 2) (EC 1.9.3.1), encoded by SYNCC9902_RS08865 and SYNCC9902_RS08870 and SYNCC9902_RS08860.
- H2O [cytosol] + ATP [cytosol] + Gly-Leu [extracellular space] -> ADP [cytosol] + Phosphate [cytosol] + H+ [cytosol] + Gly-Leu [cytosol]. Gly-Leu ABC transporters (EC 3.A.1.5.-), encoded by SYNCC9902_RS07975.
- H2O [cytosol] + ATP [cytosol] + BIOT [extracellular space] -> ADP [cytosol] + Phosphate [cytosol] + H+ [cytosol] + BIOT [cytosol]. Biotin ABC transporter, encoded by SYNCC9902_RS06300.
- H2O [cytosol] + ATP [cytosol] + Mn2+ [extracellular space] -> ADP [cytosol] + Phosphate [cytosol] + Mn2+ [cytosol] + H+ [cytosol]. ABC-type manganese permease complex (EC 3.6.3.35, 3.A.1.15.-, 7.2.2.c), encoded by SYNCC9902_RS05075 and SYNCC9902_RS05080.
- O2 [extracellular space] <-> O2 [cytosol]. O2 transport via diffusion, no gene assigned.
- H2O [cytosol] + ATP [cytosol] + gly-glu-L [extracellular space] -> ADP [cytosol] + Phosphate [cytosol] + H+ [cytosol] + gly-glu-L [cytosol]. Dipeptide transport via ABC system (gly-glu), encoded by SYNCC9902_RS07975.
- H2O [cytosol] + ATP [cytosol] + Ala-Gln [extracellular space] -> ADP [cytosol] + Phosphate [cytosol] + H+ [cytosol] + Ala-Gln [cytosol]. oligopeptide-transporting ATPase (EC 3.6.3.23, 3.A.1.5.-), encoded by SYNCC9902_RS07975.
- H2O [cytosol] + ATP [cytosol] + met-L-ala-L [extracellular space] -> ADP [cytosol] + Phosphate [cytosol] + H+ [cytosol] + met-L-ala-L [cytosol]. Dipeptide transport via ABC system (met-ala) (EC 3.A.1.5.-), encoded by SYNCC9902_RS07975.
- H2O [cytosol] + ATP [cytosol] + gly-asn-L [extracellular space] -> ADP [cytosol] + Phosphate [cytosol] + H+ [cytosol] + gly-asn-L [cytosol]. Dipeptide transport via ABC system (gly-asn) (EC 3.A.1.5.-), encoded by SYNCC9902_RS07975.
- H2O [cytosol] + ATP [cytosol] + Ala-His [extracellular space] -> ADP [cytosol] + Phosphate [cytosol] + H+ [cytosol] + Ala-His [cytosol]. oligopeptide-transporting ATPase (EC 3.6.3.23, 3.A.1.5.-), encoded by SYNCC9902_RS07975.
- CO2 [extracellular space] <-> CO2 [cytosol]. CO2 transporter via diffusion, no gene assigned.
- NH3 [extracellular space] -> NH3 [cytosol]. Ammonia transport via diffusion, no gene assigned.
- Co2+ [extracellular space] -> Co2+ [cytosol]. cobalt transport in/out via permease (no H+), no gene assigned.
- H2O [cytosol] + ATP [cytosol] + Cu2+ [extracellular space] -> ADP [cytosol] + Phosphate [cytosol] + Cu2+ [cytosol] + H+ [cytosol]. Copper transport via ABC system, encoded by SYNCC9902_RS01505.
- H2O [cytosol] + ATP [cytosol] + Cu2+ [cytosol] -> ADP [cytosol] + Phosphate [cytosol] + Cu2+ [extracellular space] + H+ [cytosol]. Copper-transporting ATPase (EC 3.6.3.-, 3.6.3.4, 3.A.3.-.-), encoded by SYNCC9902_RS01505.

Genes: SYNCC9902_RS01505, SYNCC9902_RS07975, SYNCC9902_RS02965, SYNCC9902_RS00860, SYNCC9902_RS07030, SYNCC9902_RS11640, SYNCC9902_RS08095, SYNCC9902_RS11510, SYNCC9902_RS04265, SYNCC9902_RS09235, SYNCC9902_RS04490, SYNCC9902_RS08865, SYNCC9902_RS08870, SYNCC9902_RS08860, SYNCC9902_RS06300, SYNCC9902_RS05075, SYNCC9902_RS05080

Subsystem: Transport